# Biosynthesis of siderophore group nonribosomal peptides - Mycobacterium tuberculosis UT205
KEGG pathway mtd01053
Organism: Mycobacterium tuberculosis UT205 (Prokaryotes > Bacteria > Actinomycetota > Mycobacterium)
Derived from the reference map by orthology, which does not show that the pathway is active here.
Class: Metabolism > Metabolism of terpenoids and polyketides

## Reactions
Chorismate <=> Isochorismate (R01717, EC 5.4.4.2). Catalysed by isochorismate synthase: entC (UDA_3215).
Isochorismate => Salicylate. Isochorismate <=> Salicylate + Pyruvate (R06602, EC 4.2.99.21). Catalysed by salicylate synthetase: mbtI (UDA_2386c).

## Other genes on the map
mbtA (UDA_2384): mbtA [K04787; EC 6.3.2.-]
mbtB (UDA_2383c): mbtB [K04788]
mbtE (UDA_2380c): mbtE [K04789]
mbtC (UDA_2382c): mbtC [K04790]
mbtD (UDA_2381c): mbtD [K04791]
mbtF (UDA_2379c): mbtF [K04792]
mbtG (UDA_2378c): mbtG [K04793]
